Organism: Homo sapiens
Category: Metabolic

## Steps
1. NADH + Dihydroxyacetone phosphate + Hydrogen Ion => NAD + Glycerol 3-phosphate; catalysed by Glycerol-3-phosphate dehydrogenase [NAD(+)], cytoplasmic (GPD1)
2. Isononadecanoyl-CoA + Glycerol 3-phosphate => Coenzyme A + LPA(i-19:0/0:0); catalysed by Glycerol-3-phosphate acyltransferase 1, mitochondrial (GPAM)
3. Heneicosanoyl-CoA + LPA(i-19:0/0:0) => Coenzyme A + PA(i-19:0/21:0); catalysed by 1-acyl-sn-glycerol-3-phosphate acyltransferase alpha (AGPAT1)
4. Water + PA(i-19:0/21:0) => DG(i-19:0/21:0/0:0) + Phosphate; catalysed by Phosphatidate phosphatase LPIN1 (LPIN1)
5. Anteisoheneicosanoyl-CoA + DG(i-19:0/21:0/0:0) => Coenzyme A + TG(i-19:0/21:0/a-21:0); catalysed by Diacylglycerol O-acyltransferase 1 (DGAT1)

## Linked pathways
Glycolysis via Dihydroxyacetone phosphate

## Proteins
Glycerol-3-phosphate acyltransferase 1, mitochondrial (GPAM, Q9HCL2); Glycerol-3-phosphate dehydrogenase [NAD(+)], cytoplasmic (GPD1, P21695); 1-acyl-sn-glycerol-3-phosphate acyltransferase alpha (AGPAT1, Q99943); Diacylglycerol O-acyltransferase 1 (DGAT1, O75907); Phosphatidate phosphatase LPIN1 (LPIN1, Q14693)

## Metabolites
Anteisoheneicosanoyl-CoA; Coenzyme A; DG(i-19:0/21:0/0:0); Dihydroxyacetone phosphate; Glycerol 3-phosphate; Heneicosanoyl-CoA; Hydrogen Ion; Isononadecanoyl-CoA; LPA(i-19:0/0:0); NAD; NADH; PA(i-19:0/21:0); Phosphate; TG(i-19:0/21:0/a-21:0); Water

## Description
A triglyceride (TG, triacylglycerol, TAG, or triacylglyceride) is an ester derived from glycerol and three fatty acids. Triglycerides are the main constituents of body fat in humans and other animals, as well as vegetable fat. They are also present in the blood to enable the bidirectional transference of adipose fat and blood glucose from the liver, and are a major component of human skin oils. (Wikipedia) De novo biosynthesis of triglycerides is also known as the phosphatidic acid pathway, and it is mainly associated with the liver and adipose tissue. All membrane-localized enzymes are coloured dark green in the image. First, dihydroxyacetone phosphate (or glycerone phosphate) from glycolysis is used by the cytosolic enzyme glycerol-3-phosphate dehydrogenase [NAD(+)] to synthesize sn-glycerol 3-phosphate. Second, the mitochondrial outer membrane enzyme glycerol-3-phosphate acyltransferase esterifies an acyl-group to the sn-1 position of sn-glycerol 3-phosphate to form 1-acyl-sn-glycerol 3-phosphate (lysophosphatidic acid or LPA). The next three steps are localized to the endoplasmic reticulum membrane. The enzyme 1-acyl-sn-glycerol-3-phosphate acyltransferase converts LPA into phosphatidic acid (1,2-diacyl-sn-glycerol 3-phosphate) by esterifying an acyl-group to the sn-2 position of the glycerol backbone. Next, magnesium-dependent phosphatidate phosphatase catalyzes the conversion of phosphatidic acid into diacylglycerol. Last, the enzyme diacylglycerol O-acyltransferase synthesizes triacylglycerol from diacylglycerol and a fatty acyl-CoA.

## References
PMID 18238778, PMID 21873652, PMID 16214399, PMID 8944226, PMID 24549054, PMID 7772607, PMID 14702039, PMID 17974005

Pathway: De Novo Triacylglycerol Biosynthesis TG(i-19:0/21:0/a-21:0) (SMP0039632, PW040536)